# Phenylalanine, tyrosine and tryptophan biosynthesis - Solibacillus silvestris DSM 12223
KEGG pathway ssil00400
Organism: Solibacillus silvestris DSM 12223 (Prokaryotes > Bacteria > Bacilli > Solibacillus)
Derived from the reference map by orthology, which does not show that the pathway is active here.
Class: Metabolism > Amino acid metabolism

Shikimate pathway, phosphoenolpyruvate + erythrose-4P => chorismate (module M00022, complete in this genome):
Step 1: Phosphoenolpyruvate + D-Erythrose 4-phosphate => 2-Dehydro-3-deoxy-D-arabino-heptonate 7-phosphate. Phosphoenolpyruvate + D-Erythrose 4-phosphate + H2O <=> 2-Dehydro-3-deoxy-D-arabino-heptonate 7-phosphate + Orthophosphate (R01826, EC 2.5.1.54). Catalysed by 3-deoxy-7-phosphoheptulonate synthase / chorismate mutase: SOLI23_12565.
Step 2: 2-Dehydro-3-deoxy-D-arabino-heptonate 7-phosphate => 3-Dehydroquinate. 2-Dehydro-3-deoxy-D-arabino-heptonate 7-phosphate <=> 3-Dehydroquinate + Orthophosphate (R03083, EC 4.2.3.4). Catalysed by 3-dehydroquinate synthase: SOLI23_05030.
Step 3: 3-Dehydroquinate <=> 3-Dehydroshikimate. 3-Dehydroquinate <=> 3-Dehydroshikimate + H2O (R03084, EC 4.2.1.10). Catalysed by 3-dehydroquinate dehydratase II: SOLI23_02500.
Step 4: 3-Dehydroshikimate <=> Shikimate. Shikimate + NADP+ <=> 3-Dehydroshikimate + NADPH + H+ (R02413, EC 1.1.1.25). Catalysed by shikimate dehydrogenase: SOLI23_11150.
Step 5: Shikimate => Shikimate 3-phosphate. ATP + Shikimate <=> ADP + Shikimate 3-phosphate (R02412, EC 2.7.1.71). Catalysed by shikimate kinase: SOLI23_10605.
Step 6: Shikimate 3-phosphate <=> 5-O-(1-Carboxyvinyl)-3-phosphoshikimate. Phosphoenolpyruvate + Shikimate 3-phosphate <=> Orthophosphate + 5-O-(1-Carboxyvinyl)-3-phosphoshikimate (R03460, EC 2.5.1.19). Catalysed by 3-phosphoshikimate 1-carboxyvinyltransferase: SOLI23_05050.
Step 7: 5-O-(1-Carboxyvinyl)-3-phosphoshikimate => Chorismate. 5-O-(1-Carboxyvinyl)-3-phosphoshikimate <=> Chorismate + Orthophosphate (R01714, EC 4.2.3.5). Catalysed by chorismate synthase: SOLI23_05025.

Tryptophan biosynthesis, chorismate => tryptophan (module M00023, complete in this genome):
Step 1: Chorismate => Anthranilate. Chorismate + Ammonia <=> Anthranilate + Pyruvate + H2O (R00985, EC 4.1.3.27). Catalysed by anthranilate synthase component I: SOLI23_01190, SOLI23_10710; anthranilate synthase component II: SOLI23_10705. Alternatively: Chorismate + L-Glutamine <=> Anthranilate + Pyruvate + L-Glutamate (R00986, EC 4.1.3.27). Catalysed by anthranilate synthase component I: SOLI23_01190, SOLI23_10710; anthranilate synthase component II: SOLI23_10705.
Step 2: Anthranilate <=> N-(5-Phospho-D-ribosyl)anthranilate. N-(5-Phospho-D-ribosyl)anthranilate + Diphosphate <=> Anthranilate + 5-Phospho-alpha-D-ribose 1-diphosphate (R01073, EC 2.4.2.18). Catalysed by anthranilate phosphoribosyltransferase: SOLI23_01185.
Step 3: N-(5-Phospho-D-ribosyl)anthranilate <=> 1-(2-Carboxyphenylamino)-1-deoxy-D-ribulose 5-phosphate (R03509, EC 5.3.1.24). Catalysed by phosphoribosylanthranilate isomerase: SOLI23_01175.
Step 4: 1-(2-Carboxyphenylamino)-1-deoxy-D-ribulose 5-phosphate <=> Indoleglycerol phosphate. 1-(2-Carboxyphenylamino)-1-deoxy-D-ribulose 5-phosphate <=> Indoleglycerol phosphate + CO2 + H2O (R03508, EC 4.1.1.48). Catalysed by indole-3-glycerol phosphate synthase: SOLI23_01180.
Step 5: Indoleglycerol phosphate <=> L-Tryptophan. L-Serine + Indoleglycerol phosphate <=> L-Tryptophan + D-Glyceraldehyde 3-phosphate + H2O (R02722, EC 4.2.1.20). Catalysed by tryptophan synthase alpha chain: SOLI23_01165; tryptophan synthase beta chain: SOLI23_01170.

Phenylalanine biosynthesis, chorismate => phenylpyruvate => phenylalanine (module M00024, partly present):
Step 1: Chorismate <=> Prephenate (R01715, EC 5.4.99.5). Catalysed by chorismate mutase: SOLI23_05035; chorismate mutase: SOLI23_11390; 3-deoxy-7-phosphoheptulonate synthase / chorismate mutase: SOLI23_12565.
Step 2: Prephenate => Phenylpyruvate. Prephenate <=> Phenylpyruvate + H2O + CO2 (R01373, EC 4.2.1.51). Catalysed by prephenate dehydratase: SOLI23_11385.
Step 3: Phenylpyruvate <=> L-Phenylalanine. L-Phenylalanine + 2-Oxoglutarate <=> Phenylpyruvate + L-Glutamate (R00694, EC 2.6.1.1, 2.6.1.9). Catalysed by aspartate aminotransferase: SOLI23_05175; histidinol-phosphate aminotransferase: SOLI23_05040.

Tyrosine biosynthesis, chorismate => HPP => tyrosine (module M00025, partly present):
Step 1: Chorismate <=> Prephenate. Reaction R01715 (SOLI23_05035, SOLI23_11390, SOLI23_12565), as in step 1 of module M00024.
Step 2: Prephenate <=> 3-(4-Hydroxyphenyl)pyruvate. Prephenate + NAD+ <=> 3-(4-Hydroxyphenyl)pyruvate + CO2 + NADH + H+ (R01728, EC 1.3.1.12). Catalysed by prephenate dehydrogenase: SOLI23_05045.
Step 3: 3-(4-Hydroxyphenyl)pyruvate <=> L-Tyrosine. L-Tyrosine + 2-Oxoglutarate <=> 3-(4-Hydroxyphenyl)pyruvate + L-Glutamate (R00734, EC 2.6.1.1, 2.6.1.9). Catalysed by aspartate aminotransferase: SOLI23_05175; histidinol-phosphate aminotransferase: SOLI23_05040.

Further reactions:
- L-Arogenate => L-Phenylalanine. L-Arogenate <=> L-Phenylalanine + H2O + CO2 (R00691, EC 4.2.1.51). Catalysed by prephenate dehydratase: SOLI23_11385.
- Indoleglycerol phosphate <=> Indole. Indoleglycerol phosphate <=> Indole + D-Glyceraldehyde 3-phosphate (R02340, EC 4.2.1.20). Catalysed by tryptophan synthase alpha chain: SOLI23_01165; tryptophan synthase beta chain: SOLI23_01170.
- Indole => L-Tryptophan. L-Serine + Indole <=> L-Tryptophan + H2O (R00674, EC 4.2.1.20). Catalysed by tryptophan synthase alpha chain: SOLI23_01165; tryptophan synthase beta chain: SOLI23_01170.

Compounds on the reference map, across all species:
Phosphoenolpyruvate; L-Tryptophan; L-Phenylalanine; L-Tyrosine; Anthranilate; 5-Phospho-alpha-D-ribose 1-diphosphate; Phenylpyruvate; 3,4-Dihydroxybenzoate; Chorismate; Prephenate; D-Erythrose 4-phosphate; Quinate; D-Fructose 1,6-bisphosphate; L-Aspartate 4-semialdehyde; Indole; Shikimate; 3-Hydroxybenzoate; L-Arogenate; 3-Dehydroquinate; D-Fructose 1-phosphate; 3-(4-Hydroxyphenyl)pyruvate; 5-O-(1-Carboxyvinyl)-3-phosphoshikimate; 1-(2-Carboxyphenylamino)-1-deoxy-D-ribulose 5-phosphate; 3-Dehydroshikimate; Shikimate 3-phosphate; Indoleglycerol phosphate; N-(5-Phospho-D-ribosyl)anthranilate; 2-Dehydro-3-deoxy-D-arabino-heptonate 7-phosphate; 6-Deoxy-5-ketofructose 1-phosphate; 2-Amino-3,7-dideoxy-D-threo-hept-6-ulosonic acid; L-Homophenylalanine; 2-Oxo-4-phenylbutyric acid; 2-Benzylmalic acid; 3-Benzylmalic acid; (4R,5R)-4,5-Dihydroxycyclohexa-1(6),2-diene-1-carboxylate

Modules complete in this genome:
- Shikimate pathway, phosphoenolpyruvate + erythrose-4P => chorismate (M00022)
- Tryptophan biosynthesis, chorismate => tryptophan (M00023)

Related pathways:
- Glycolysis / Gluconeogenesis; Pentose phosphate pathway; Ubiquinone and other terpenoid-quinone biosynthesis; Tyrosine metabolism; Phenylalanine metabolism; Benzoate degradation; Tryptophan metabolism; Carbon fixation by Calvin cycle; Folate biosynthesis; Biosynthesis of siderophore group nonribosomal peptides
